Cardiolipin Biosynthesis CL(13:0/13:0/14:0/21:0) (SMP0665568)

Organism: Rattus norvegicus
Category: Metabolite Pathway / Metabolic
Propagated by homology from SMP0225055

Summary
Cardiolipin (CL) is an important component of the inner mitochondrial membrane where it constitutes about 20% of the total lipid composition. It is essential for the optimal function of numerous enzymes that are involved in mitochondrial energy metabolism (Wikipedia). Cardiolipin biosynthesis occurs mainly in the mitochondria, but there also exists an alternative synthesis route for CDP-diacylglycerol that takes place in the endoplasmic reticulum. This second route may supplement this pathway. All membrane-localized enzymes are coloured dark green in the image. First, dihydroxyacetone phosphate (or glycerone phosphate) from glycolysis is used by the cytosolic enzyme glycerol-3-phosphate dehydrogenase [NAD(+)] to synthesize sn-glycerol 3-phosphate. Second, the mitochondrial outer membrane enzyme glycerol-3-phosphate acyltransferase esterifies an acyl-group to the sn-1 position of sn-glycerol 3-phosphate to form 1-acyl-sn-glycerol 3-phosphate (lysophosphatidic acid or LPA). Third, the enzyme 1-acyl-sn-glycerol-3-phosphate acyltransferase converts LPA into phosphatidic acid (PA or 1,2-diacyl-sn-glycerol 3-phosphate) by esterifying an acyl-group to the sn-2 position of the glycerol backbone. PA is then transferred to the inner mitochondrial membrane to continue cardiolipin synthesis. Fourth, magnesium-dependent phosphatidate cytidylyltransferase catalyzes the conversion of PA into CDP-diacylglycerol. Fifth, CDP-diacylglycerol--glycerol-3-phosphate 3-phosphatidyltransferase synthesizes phosphatidylglycerophosphate (PGP). Sixth, phosphatidylglycerophosphatase and protein-tyrosine phosphatase dephosphorylates PGP to form phosphatidylglycerol (PG). Last, cardiolipin synthase catalyzes the synthesis of cardiolipin by transferring a phosphatidyl group from a second CDP-diacylglycerol to PG. It requires a divalent metal cation cofactor.

References
PMID 15057822, PMID 22673903, PMID 15489334, PMID 15632090